Taurine and hypotaurine metabolism in an organism or community that the file does not name
Subsystem of 1496.2550.PATRIC.KEGGprot.bhi (csbl/cdifficile_diet_interactions), a genome-scale metabolic model of an organism or community that the file does not name. It holds 3 reactions and 6 genes.
The model file names no subsystems; reactions are grouped by the subsystem or pathway that their identifiers have in BiGG, VMH, KEGG or MetaCyc, so a group may be only a fragment of its pathway.
Identifiers like hpaz:K756_11830 are KEGG genes, often of other species, which seem to stand in for this genome's matching genes.

- Taurine + (5-L-Glutamyl)-peptide ⇌ 5-Glutamyl-taurine + Peptide in the cytosol. (5-L-Glutamyl)-Peptide:Taurine 5-Glutamyltransferase (EC 2.3.2.2), encoded by hpaz:K756_11830 or cdf:CD630_15340.
- Phosphate + Acetyl-CoA ⇌ Acetylphosphate + CoA in the cytosol. Acetyl-Coa:Phosphate Acetyltransferase (EC 2.3.1.8), encoded by pdc:CDIF630_02124 or rtg:NCTC13098_06494 or cdc:CD196_2524.
- ATP + Acetate ⇌ ADP + Acetylphosphate in the cytosol. Acetate Kinase (Ec:2.7.2.1) (EC 2.7.2.15), encoded by cdf:CD630_11750.

Genes: hpaz:K756_11830, cdf:CD630_15340, pdc:CDIF630_02124, rtg:NCTC13098_06494, cdc:CD196_2524, cdf:CD630_11750